A KEGG organism pathway
Organism: Acinetobacter sp. WCHAc010052 (Prokaryotes > Bacteria > other Gammaproteobacteria > Acinetobacter)
Derived from the reference map by orthology, which does not show that the pathway is active here.
Only part of this genome's gene assignments is listed here.

[Reactions]
* Propenoyl-CoA <=> 3-Hydroxypropionyl-CoA. 3-Hydroxypropionyl-CoA <=> Propenoyl-CoA + H2O (R03045, EC 4.2.1.17). Catalysed by 3-hydroxyacyl-CoA dehydrogenase / enoyl-CoA hydratase / 3-hydroxybutyryl-CoA epimerase / enoyl-CoA isomerase: fadB (CDG61_15885).
* 2-Methylcitrate => 2-Methyl-trans-aconitate. 2-Methylcitrate <=> 2-Methyl-trans-aconitate + H2O (R11263, EC 4.2.1.117). Catalysed by 2-methylcitrate dehydratase (2-methyl-trans-aconitate forming): acnD (CDG61_13900).
* 2-Methyl-trans-aconitate <=> (Z)-But-2-ene-1,2,3-tricarboxylate (R11264, EC 5.3.3.-). Catalysed by 2-methylaconitate isomerase: prpF (CDG61_13085).
* Enzyme N6-(dihydrolipoyl)lysine => Enzyme N6-(lipoyl)lysine. Enzyme N6-(dihydrolipoyl)lysine + NAD+ <=> Enzyme N6-(lipoyl)lysine + NADH + H+ (R07618, EC 1.8.1.4). Catalysed by dihydrolipoyl dehydrogenase: lpdA (CDG61_05160).
* Acetyl-CoA => Malonyl-CoA. ATP + Acetyl-CoA + HCO3- <=> ADP + Orthophosphate + Malonyl-CoA (R00742, EC 6.4.1.2). Catalysed by acetyl-CoA carboxylase, biotin carboxylase subunit: accC (CDG61_09070).

This pathway is Propanoate metabolism - Acinetobacter sp. WCHAc010052.
KEGG pathway acwc00640
Class: Metabolism > Carbohydrate metabolism
